Lactobacillus gasseri strain 497_LGAS (Tjmoutinho/Lactobacillus): Geraniol degradation
Organism: Lactobacillus gasseri
3 reactions and 1 gene.
The model file names no subsystems; reactions are grouped by the subsystem or pathway that their identifiers have in BiGG, VMH, KEGG or MetaCyc, so a group may be only a fragment of its pathway.

1. rxn07875 (rxn07875_c), EC 1.2.1.-, 1.2.1.86
   H2O + NAD + Geranial <=> NADH + 2 H+ + Geranic acid  (cytosol)
   Genes: 1596__SBML_DOTSBML_DOT__peg.488

2. rxn07876 (rxn07876_c), EC 1.2.1.-
   H2O + NAD + (R)-(+)-Citronellal <=> NADH + 2 H+ + Citronellate  (cytosol)
   Genes: 1596__SBML_DOTSBML_DOT__peg.488

3. rxn07885 (rxn07885_c), EC 1.2.1.-
   H2O + NAD + (S)-(-)-Citronellal <=> NADH + 2 H+ + Citronellate  (cytosol)
   Genes: 1596__SBML_DOTSBML_DOT__peg.488